Lachnobacterium_bovis_NK4B19_[LacbovNK4B19_FD]-draft (thh32/MiMiC2): L-glutamate degradation II
Organism: Lachnobacterium bovis NK4B19
7 reactions and 1 gene.

1. L-Aspartate:2-oxoglutarate aminotransferase, EC 2.6.1.1
   2-Oxoglutarate + L-Aspartate <=> L-Glutamate + Oxaloacetate  (cytosol)
   Genes: scaffold00013_30490_31647

2. L-Phenylalanine:2-oxoglutarate aminotransferase, EC 2.6.1.1, 2.6.1.57, 2.6.1.27
   2-Oxoglutarate + L-Phenylalanine <=> L-Glutamate + Phenylpyruvate  (cytosol)
   Genes: scaffold00013_30490_31647

3. L-Tyrosine:2-oxoglutarate aminotransferase, EC 2.6.1.1
   2-Oxoglutarate + L-Tyrosine <=> L-Glutamate + p-hydroxyphenylpyruvate  (cytosol)
   Genes: scaffold00013_30490_31647

4. L-Cysteine:2-oxoglutarate aminotransferase, EC 2.6.1.1
   2-Oxoglutarate + L-Cysteine <=> L-Glutamate + Mercaptopyruvate  (cytosol)
   Genes: scaffold00013_30490_31647

5. L-Cysteate:2-oxoglutarate aminotransferase, EC 2.6.1.1
   2-Oxoglutarate + L-Cysteate <=> L-Glutamate + 3-Sulfopyruvate  (cytosol)
   Genes: scaffold00013_30490_31647

6. 3-Sulfino-L-alanine:2-oxoglutarate aminotransferase, EC 2.6.1.1
   2-Oxoglutarate + 3-Sulfinoalanine <=> L-Glutamate + 3-Sulfinopyruvate  (cytosol)
   Genes: scaffold00013_30490_31647

7. L-erythro-4-Hydroxyglutamate:2-oxoglutarate aminotransferase, EC 2.6.1.1
   2-Oxoglutarate + (2S,4R)-2-amino-4-hydroxypentanedioate <=> L-Glutamate + (2R)-2-hydroxy-4-oxopentanedioate  (cytosol)
   Genes: scaffold00013_30490_31647